1520827.0 (lanl/friendlyNets): Terpenoid backbone biosynthesis
Organism: Lachnospiraceae bacterium XBB1006
12 reactions and 8 genes.
The model file names no subsystems; reactions are grouped by the subsystem or pathway that their identifiers have in BiGG, VMH, KEGG or MetaCyc, so a group may be only a fragment of its pathway.

1. 1-Deoxy-D-xylulose-5-phosphate isomeroreductase, EC 1.1.1.267
   2-C-methyl-D-erythritol4-phosphate + NADP ⇌ 1-deoxy-D-xylulose5-phosphate + NADPH + H+  (cytosol)
   Genes: SFP91842.1

2. CTP: 2-C-Methyl-D-erythritol 4-phosphate cytidylyltransferase, EC 2.7.7.60
   CTP + 2-C-methyl-D-erythritol4-phosphate → PPi + 4--cytidine5-diphospho-2-C-methyl-D-erythritol  (cytosol)
   Genes: SFQ48747.1

3. ATP:4-(Cytidine 5'-diphospho)-2-C-methyl-D-erythritol 2-phosphotransferase, EC 2.7.1.148
   4--cytidine5-diphospho-2-C-methyl-D-erythritol + ATP → ADP + H+ + 2-phospho-4--cytidine5-diphospho-2-C-methyl-D-erythritol  (cytosol)
   Genes: SFQ14681.1

4. 2-Phospho-4-(cytidine 5'-diphospho)-2-C-methyl-D-erythritol CMP-lyase (cyclizing), EC 4.6.1.12
   2-phospho-4--cytidine5-diphospho-2-C-methyl-D-erythritol ⇌ 2-C-methyl-D-erythritol2-4-cyclodiphosphate + CMP  (cytosol)
   Genes: SFQ03287.1

5. (E)-4-hydroxy-3-methylbut-2-en-1-yl-diphosphate:oxidized ferredoxinoxidoreductase (hydrating), EC 1.17.7.1
   2 H+ + 2-C-methyl-D-erythritol2-4-cyclodiphosphate + 2 Reducedferredoxin → H2O + 1-Hydroxy-2-methyl-2-butenyl 4-diphosphate + 2 Oxidizedferredoxin  (cytosol)

6. 1-hydroxy-2-methyl-2-(E)-butenyl 4-diphosphate reductase (dmpp), EC 1.17.1.2
   1-Hydroxy-2-methyl-2-butenyl 4-diphosphate + NADH + H+ → H2O + NAD + DMAPP  (cytosol)
   Genes: SFP92722.1

7. Isopentenyl-diphosphate delta3-delta2-isomerase, EC 5.3.3.2
   Isopentenyldiphosphate ⇌ DMAPP  (cytosol)
   Genes: SFQ37596.1

8. Dimethylallyl-diphosphate:isopentenyl-diphosphate, EC 2.5.1.1
   Isopentenyldiphosphate + DMAPP → PPi + H+ + Geranyldiphosphate  (cytosol)

9. Geranyl-diphosphate:isopentenyl-diphosphate geranyltrans-transferase, EC 2.5.1.10
   Geranyldiphosphate + Isopentenyldiphosphate → PPi + H+ + Farnesyldiphosphate  (cytosol)
   Genes: SFP95799.1

10. (2E,6E)-farnesyl-diphosphate:isopentenyl-diphosphate farnesyltranstransferase (adding 4 isopentenyl units), EC 2.5.1.30
   4 Isopentenyldiphosphate + Farnesyldiphosphate → 4 PPi + 4 H+ + all-trans-Heptaprenyl diphosphate  (cytosol)
   Genes: SFQ14927.1

11. isopentenyl-diphosphate:NAD(P)+ oxidoreductase, EC 1.17.1.2
   NADPH + H+ + 1-Hydroxy-2-methyl-2-butenyl 4-diphosphate → H2O + NADP + Isopentenyldiphosphate  (cytosol)
   Genes: SFP92722.1

12. (2E,6E)-farnesyl-diphosphate:isopentenyl-diphosphate cistransferase (adding 8 isopentenyl units), EC 2.5.1.31
   7 Isopentenyldiphosphate + trans,trans,cis-Geranylgeranyl diphosphate → 7 PPi + 7 H+ + Bactoprenyl diphosphate  (cytosol)